Organism: Bos taurus
Category: Metabolite Pathway / Metabolic
Propagated by homology from SMP0035504

Description
A triglyceride (TG, triacylglycerol, TAG, or triacylglyceride) is an ester derived from glycerol and three fatty acids. Triglycerides are the main constituents of body fat in humans and other animals, as well as vegetable fat. They are also present in the blood to enable the bidirectional transference of adipose fat and blood glucose from the liver, and are a major component of human skin oils (Wikipedia). De novo biosynthesis of triglycerides is also known as the phosphatidic acid pathway, and it is mainly associated with the liver and adipose tissue. All membrane-localized enzymes are coloured dark green in the image. First, dihydroxyacetone phosphate (or glycerone phosphate) from glycolysis is used by the cytosolic enzyme glycerol-3-phosphate dehydrogenase [NAD(+)] to synthesize sn-glycerol 3-phosphate. Second, the mitochondrial outer membrane enzyme glycerol-3-phosphate acyltransferase esterifies an acyl-group to the sn-1 position of sn-glycerol 3-phosphate to form 1-acyl-sn-glycerol 3-phosphate (lysophosphatidic acid or LPA). The next three steps are localized to the endoplasmic reticulum membrane. The enzyme 1-acyl-sn-glycerol-3-phosphate acyltransferase converts LPA into phosphatidic acid (1,2-diacyl-sn-glycerol 3-phosphate) by esterifying an acyl-group to the sn-2 position of the glycerol backbone. Next, magnesium-dependent phosphatidate phosphatase catalyzes the conversion of phosphatidic acid into diacylglycerol. Last, the enzyme diacylglycerol O-acyltransferase synthesizes triacylglycerol from diacylglycerol and a fatty acyl-CoA.

Steps
1. NADH + Dihydroxyacetone phosphate + Hydrogen Ion => NAD + Glycerol 3-phosphate; enzyme: Glycerol-3-phosphate dehydrogenase [NAD(+)], cytoplasmic (GPD1)
2. Heneicosanoyl-CoA + Glycerol 3-phosphate => Coenzyme A + LPA(21:0/0:0); enzyme: Dihydroxyacetone phosphate acyltransferase (GNPAT)
3. Transport: LPA(21:0/0:0) [Mitochondrial Outer Membrane] => LPA(21:0/0:0) [Endoplasmic Reticulum Membrane]
4. LPA(21:0/0:0) + Octanoyl-CoA => Coenzyme A + PA(21:0/8:0); enzyme: 1-acyl-sn-glycerol-3-phosphate acyltransferase alpha (AGPAT1)
5. Water + PA(21:0/8:0) => DG(21:0/8:0/0:0) + Phosphate; enzyme: Lipin 1 (LPIN1)
6. Anteisoheneicosanoyl-CoA + DG(21:0/8:0/0:0) => Coenzyme A + TG(21:0/8:0/a-21:0); enzyme: Diacylglycerol O-acyltransferase 1 (DGAT1)

Linked pathways
Glycolysis via Dihydroxyacetone phosphate

Proteins
Glycerol-3-phosphate dehydrogenase [NAD(+)], cytoplasmic (GPD1, Q5EA88); Dihydroxyacetone phosphate acyltransferase (GNPAT, A4IF87); Lipin 1 (LPIN1, E1BPE8); Diacylglycerol O-acyltransferase 1 (DGAT1, Q8MK44); 1-acyl-sn-glycerol-3-phosphate acyltransferase alpha (AGPAT1, Q95JH2)

Metabolites
Anteisoheneicosanoyl-CoA; Coenzyme A; DG(21:0/8:0/0:0); Dihydroxyacetone phosphate; Glycerol 3-phosphate; Heneicosanoyl-CoA; Hydrogen Ion; LPA(21:0/0:0); NAD; NADH; Octanoyl-CoA; PA(21:0/8:0); Phosphate; TG(21:0/8:0/a-21:0); Water

References
PMID 8944226, PMID 16305752, PMID 11860120, PMID 19393038, PMID 11827942, PMID 12077321

Pathway: De Novo Triacylglycerol Biosynthesis TG(21:0/8:0/a-21:0) (SMP0109593, PW110636)